One subsystem of NT5044 (franciscozorrilla/melanie_screen_GEMs), a genome-scale metabolic model of an organism or community that the file does not name: 22 reactions and 23 genes.
The model file names no subsystems; reactions are grouped by the subsystem or pathway that their identifiers have in BiGG, VMH, KEGG or MetaCyc, so a group may be only a fragment of its pathway.

- Ethanol + NADP+ <-> Acetaldehyde + H+ + NADPH in the cytosol. Alcohol dehydrogenase (ethanol, NADP) (EC 1.1.1.1, 1.1.1.184, 1.1.1.2), encoded by NC_017867_1_116.
- D-Glycerate 2-phosphate <-> H2O + Phosphoenolpyruvate in the cytosol. Enolase (EC 4.2.1.11), encoded by NC_017867_1_973.
- ADP + H+ + Phosphoenolpyruvate -> ATP + Pyruvate in the cytosol. Pyruvate kinase (EC 2.7.1.40), encoded by NC_017867_1_941.
- L-Lactate + NAD+ <-> H+ + NADH + Pyruvate in the cytosol. L-lactate dehydrogenase (EC 1.1.1.27), encoded by NC_017867_1_1172.
- CoA + NAD+ + Pyruvate -> Acetyl-CoA + CO2 + NADH in the cytosol. Pyruvate dehydrogenase (EC 2.3.1.12), encoded by NC_017867_1_673.
- NAD+ + Dihydrolipolprotein -> H+ + NADH + Lipoylprotein in the cytosol. Glycine-cleavage complex (EC 1.8.1.4), encoded by NC_017867_1_673.
- D-Glycerate 2-phosphate <-> 3-Phospho-D-glycerate in the cytosol. Phosphoglycerate mutase (EC 5.4.2.12), encoded by NC_017867_1_225 or NC_017867_1_426 or NC_017867_1_718 or NC_017867_1_827 or NC_017867_1_901.
- 3-Phospho-D-glycerate + ATP <-> 3-Phospho-D-glyceroyl phosphate + ADP in the cytosol. Phosphoglycerate kinase (EC 2.7.2.3), encoded by NC_017867_1_810.
- Glyceraldehyde 3-phosphate + NAD+ + Phosphate <-> 3-Phospho-D-glyceroyl phosphate + H+ + NADH in the cytosol. Glyceraldehyde-3-phosphate dehydrogenase (EC 1.2.1.59), encoded by NC_017867_1_1118.
- D-Fructose 6-phosphate <-> Dihydroxyacetone + Glyceraldehyde 3-phosphate in the cytosol. Fructose 6-phosphate aldolase (EC 4.1.2), no gene assigned.
- D-Fructose 1,6-bisphosphate <-> Dihydroxyacetone phosphate + Glyceraldehyde 3-phosphate in the cytosol. Fructose-bisphosphate aldolase (EC 4.1.2.13), encoded by NC_017867_1_119.
- Dihydroxyacetone phosphate <-> Glyceraldehyde 3-phosphate in the cytosol. Triose-phosphate isomerase (EC 5.3.1.1), encoded by NC_017867_1_809 or NC_017867_1_810.
- D-Glucose 6-phosphate + H2O -> D-Glucose + Phosphate in the cytosol. Glucose-6-phosphate phosphatase (EC 3.1.3.9), encoded by NC_017867_1_506.
- ATP + D-Glucose -> ADP + D-Glucose 6-phosphate + H+ in the cytosol. Hexokinase (D-glucose:ATP) (EC 2.7.1.2), encoded by NC_017867_1_1132 or NC_017867_1_1538 or NC_017867_1_498.
- D-Glucose 6-phosphate <-> D-Fructose 6-phosphate in the cytosol. Glucose-6-phosphate isomerase (EC 5.3.1.9), encoded by NC_017867_1_281.
- D-Fructose 6-phosphate + Diphosphate -> D-Fructose 1,6-bisphosphate + H+ + Phosphate in the cytosol. Phosphofructokinase (ppi-dependent (EC 2.7.1.90), no gene assigned.
- Glycogen -> Branching glycogen in the cytosol. 1,4-alpha-glucan branching enzyme (glycogen -> bglycogen) (EC 2.4.1.18), encoded by NC_017867_1_952.
- Branching glycogen + Phosphate -> D-Glucose 1-phosphate in the cytosol. Glycogen phosphorylase (EC 2.4.1.1), encoded by NC_017867_1_69.
- ATP + D-Glucose 1-phosphate + H+ -> ADPglucose + Diphosphate in the cytosol. Glucose-1-phosphate adenylyltransferase (EC 2.7.7.27), encoded by NC_017867_1_872.
- ADPglucose -> ADP + Glycogen + H+ in the cytosol. Glycogen synthase (ADPGlc) (EC 2.4.1.21), no gene assigned.
- Glycogen + Phosphate -> D-Glucose 1-phosphate in the cytosol. Glycogen phosphorylase, encoded by NC_017867_1_69 or NC_017867_1_952.
- Branching glycogen -> Glycogen in the cytosol. Glycogen debranching enzyme (bglycogen -> glycogen) (EC 2.4.1.18), encoded by NC_017867_1_934.

Genes: NC_017867_1_116, NC_017867_1_973, NC_017867_1_119, NC_017867_1_506, NC_017867_1_1118, NC_017867_1_673, NC_017867_1_952, NC_017867_1_69, NC_017867_1_934, NC_017867_1_872, NC_017867_1_1132, NC_017867_1_1538, NC_017867_1_498, NC_017867_1_1172, NC_017867_1_281, NC_017867_1_810, NC_017867_1_225, NC_017867_1_426, NC_017867_1_718, NC_017867_1_827, NC_017867_1_901, NC_017867_1_941, NC_017867_1_809

Subsystem: Glycolysis / Gluconeogenesis